C_symbiosum (DriesClose/Validation-PaRMMoSaHN): sitosterol degradation to androstenedione
Organism: an organism or community that the file does not name
22 reactions and 3 genes.

1. Succinyl-CoA:acetyl-CoA C-acyltransferase, EC 2.3.1.9, 2.3.1.16
   CoA + 3-Oxoadipyl-CoA -> Acetyl-CoA + Succinyl-CoA  (cytosol)
   Genes: NOEMGP_10645 or NOEMGP_14215 or NOEMGP_15040
   KEGG R00829; MetaNetX MNXR94967

2. acetyl-CoA:propanoyl-CoA 2-C-acetyltransferase, EC 2.3.1.9, 2.3.1.16
   Acetyl-CoA + Propionyl-CoA <-> CoA + 2-Methylacetoacetyl-CoA  (cytosol)
   Genes: NOEMGP_10645 or NOEMGP_14215 or NOEMGP_15040
   KEGG R00927; MetaNetX MNXR95195

3. butanoyl-CoA:acetyl-CoA C-butanoyltransferase, EC 2.3.1.9, 2.3.1.16
   Acetyl-CoA + Butyryl-CoA <-> CoA + 3-Oxohexanoyl-CoA  (cytosol)
   Genes: NOEMGP_10645 or NOEMGP_14215 or NOEMGP_15040
   KEGG R01177; MetaNetX MNXR95196

4. Octanoyl-CoA:acetyl-CoA C-acyltransferase, EC 2.3.1.9, 2.3.1.16
   Acetyl-CoA + Octanoyl-CoA <-> CoA + 3-Oxodecanoyl-CoA  (cytosol)
   Genes: NOEMGP_10645 or NOEMGP_14215 or NOEMGP_15040
   KEGG R03778; MetaNetX MNXR95198

5. myristoyl-CoA:acetylCoA C-myristoyltransferase, EC 2.3.1.9, 2.3.1.16
   Acetyl-CoA + Myristoyl-CoA <-> CoA + 3-Oxopalmitoyl-CoA  (cytosol)
   Genes: NOEMGP_10645 or NOEMGP_14215 or NOEMGP_15040
   KEGG R03991; MetaNetX MNXR95203

6. Decanoyl-CoA:acetyl-CoA C-acyltransferase, EC 2.3.1.9, 2.3.1.16
   Acetyl-CoA + Decanoyl-CoA <-> CoA + 3-Oxododecanoyl-CoA  (cytosol)
   Genes: NOEMGP_10645 or NOEMGP_14215 or NOEMGP_15040
   KEGG R04742; MetaNetX MNXR95200

7. Hexanoyl-CoA:acetyl-CoA C-acyltransferase, EC 2.3.1.9, 2.3.1.16
   Acetyl-CoA + Hexanoyl-CoA <-> CoA + 3-Oxooctanoyl-CoA  (cytosol)
   Genes: NOEMGP_10645 or NOEMGP_14215 or NOEMGP_15040
   KEGG R04747; MetaNetX MNXR109092

8. rxn03796, EC 2.3.1.9, 2.3.1.16
   CoA + Benzoyl acetyl-CoA <-> H+ + Acetyl-CoA + Benzoyl-CoA  (cytosol)
   Genes: NOEMGP_10645 or NOEMGP_14215 or NOEMGP_15040
   KEGG R05506; MetaNetX MNXR109642

9. Acyl-CoA:acetyl-CoA C-acyltransferase, EC 2.3.1.9, 2.3.1.16
   Acetyl-CoA + Acyl-CoA <-> CoA + 3-Oxoacyl-CoA  (cytosol)
   Genes: NOEMGP_10645 or NOEMGP_14215 or NOEMGP_15040
   KEGG R00391; MetaNetX MNXR100928

10. Lauroyl-CoA:acetyl-CoA C-acyltransferase, EC 2.3.1.9, 2.3.1.16
   Acetyl-CoA + Lauroyl-CoA <-> CoA + 3-Oxotetradecanoyl-CoA  (cytosol)
   Genes: NOEMGP_10645 or NOEMGP_14215 or NOEMGP_15040
   KEGG R03858; MetaNetX MNXR95201

11. rxn07681, EC 2.3.1.9, 2.3.1.16
   Acetyl-CoA + OPC6-CoA <-> CoA + 3-Oxo-OPC8-CoA  (cytosol)
   Genes: NOEMGP_10645 or NOEMGP_14215 or NOEMGP_15040
   KEGG R07891; MetaNetX MNXR111474

12. rxn07685, EC 2.3.1.9, 2.3.1.16
   Acetyl-CoA + OPC4-CoA <-> CoA + 3-Oxo-OPC6-CoA  (cytosol)
   Genes: NOEMGP_10645 or NOEMGP_14215 or NOEMGP_15040
   KEGG R07895; MetaNetX MNXR111478

13. rxn07689, EC 2.3.1.9, 2.3.1.16
   Acetyl-CoA + (+)-7-Isojasmonic acid CoA <-> CoA + 3-Oxo-OPC4-CoA  (cytosol)
   Genes: NOEMGP_10645 or NOEMGP_14215 or NOEMGP_15040
   KEGG R07899; MetaNetX MNXR111482

14. rxn07727, EC 2.3.1.9, 2.3.1.16
   Acetyl-CoA + (4Z,7Z,10Z,13Z,16Z,19Z)-Docosahexaenoyl-CoA <-> CoA + (6Z,9Z,12Z,15Z,18Z,21Z)-3-Oxotetracosahexa-6,9,12,15,18,21-enoyl-CoA  (cytosol)
   Genes: NOEMGP_10645 or NOEMGP_14215 or NOEMGP_15040
   KEGG R07937; MetaNetX MNXR111520

15. rxn07743, EC 2.3.1.9, 2.3.1.16
   Acetyl-CoA + (4Z,7Z,10Z,13Z,16Z)-Docosapentaenoyl-CoA <-> CoA + (6Z,9Z,12Z,15Z,18Z)-3-Oxotetracosapenta-6,9,12,15,18-enoyl-CoA  (cytosol)
   Genes: NOEMGP_10645 or NOEMGP_14215 or NOEMGP_15040
   KEGG R07953; MetaNetX MNXR111536

16. 7-methyl-3-oxo-6-octenoyl-CoA:acetyl-CoA C-acyltransferase, EC 2.3.1.9, 2.3.1.16
   CoA + 7-Methyl-3-oxo-6-octenoyl-CoA <-> Acetyl-CoA + 5-Methylhex-4-enoyl-CoA  (cytosol)
   Genes: NOEMGP_10645 or NOEMGP_14215 or NOEMGP_15040
   KEGG R08091; MetaNetX MNXR111670

17. 3-methylcrotonyl-CoA:acetyl-CoA C-acyltransferase, EC 2.3.1.9, 2.3.1.16
   CoA + 5-Methyl-3-oxo-4-hexenoyl-CoA <-> H+ + Acetyl-CoA + Dimethylacryloyl-CoA  (cytosol)
   Genes: NOEMGP_10645 or NOEMGP_14215 or NOEMGP_15040
   KEGG R08095; MetaNetX MNXR111674

18. 3-ketoacyl-CoA thiolase, EC 2.3.1.9, 2.3.1.16
   CoA + 3-Oxostearoyl-CoA -> H+ + Acetyl-CoA + Palmitoyl-CoA  (cytosol)
   Genes: NOEMGP_10645 or NOEMGP_14215 or NOEMGP_15040

19. 3alpha,7alpha,12alpha-trihydroxy-5beta-cholanoyl-CoA:propanoyl-CoA C-acyltransferase, EC 2.3.1.176, 2.3.1.154
   Propionyl-CoA + Choloyl-CoA <-> CoA + 3alpha,7alpha,12alpha-Trihydroxy-5beta-24-oxocholestanoyl-CoA  (cytosol)
   Genes: NOEMGP_10645 or NOEMGP_14215
   KEGG R03719; MetaNetX MNXR108369

20. acetyl-CoA C-acyltransferase, putative / 3-ketoacyl-CoA thiolase, putative, EC 2.3.1.9, 2.3.1.16
   CoA + 3alpha,7alpha-Dihydroxy-5beta-24-oxocholestanoyl-CoA -> Propionyl-CoA + Chenodeoxyglycocholoyl-CoA  (cytosol)
   Genes: NOEMGP_10645 or NOEMGP_14215 or NOEMGP_15040

21. 4,8,12-Trimethyltridecanoyl-CoA:propanoyl-CoA C2-4,8,12-trimethyltridecanoyltransferase, EC 2.3.1.176, 2.3.1.154
   Propionyl-CoA + 4,8,12-Trimethyltridecanoyl-CoA <-> CoA + 3-Oxopristanoyl-CoA  (cytosol)
   Genes: NOEMGP_10645 or NOEMGP_14215
   KEGG R05330; MetaNetX MNXR109488

22. Propanoyl-CoA:acetyl-CoA C-acyltransferase, EC 2.3.1.176, 2.3.1.154
   Propionyl-CoA + Chenodeoxycholoyl-CoA <-> CoA + 3alpha,7alpha-Dihydroxy-5beta-24-oxocholestanoyl-CoA  (cytosol)
   Genes: NOEMGP_10645 or NOEMGP_14215
   KEGG R04811; MetaNetX MNXR109135